Cholesterol metabolism in Collinsella stercoris DSM 13279
Subsystem of AGORA 1.03 Collinsella stercoris DSM 13279, a genome-scale metabolic model of Collinsella stercoris DSM 13279. It holds 3 reactions and 2 genes.

1. Dimethylallyltranstransferase, EC 2.5.1.1
   Dimethylallyl diphosphate + Isopentenyl diphosphate -> Geranyl diphosphate + Diphosphate  (cytosol)
   Genes: 445975.6.peg.624

2. Geranyltranstransferase, EC 2.5.1.10
   Geranyl diphosphate + Isopentenyl diphosphate -> Farnesyl diphosphate + Diphosphate  (cytosol)
   Genes: 445975.6.peg.624

3. Farnesyltranstransferase, EC 2.5.1.29
   Farnesyl diphosphate + Isopentenyl diphosphate -> 2-trans,6-trans,10-trans-geranylgeranyl diphosphate(3-) + Diphosphate  (cytosol)
   Genes: 445975.6.peg.633

Genes: 445975.6.peg.624, 445975.6.peg.633